Lactobacillus fermentum strain UCO-979C (Tjmoutinho/Lactobacillus): Galactose metabolism
Organism: Limosilactobacillus fermentum
15 reactions and 11 genes.
The model file names no subsystems; reactions are grouped by the subsystem or pathway that their identifiers have in BiGG, VMH, KEGG or MetaCyc, so a group may be only a fragment of its pathway.

1. UDPglucose 4-epimerase (rxn00214_c), EC 5.1.3.2
   UDP-glucose ⇌ UDP-galactose  (cytosol)
   Genes: 1613__SBML_DOT#SBML_DOT__peg_._1150

2. UDP-D-galactopyranose furanomutase (rxn00358_c), EC 5.4.99.9
   UDP-galactose ⇌ UDP-D-galacto-1,4-furanose  (cytosol)
   Genes: 1613__SBML_DOT#SBML_DOT__peg_._1596

3. UTP:alpha-D-galactose-1-phosphate uridylyltransferase (rxn00355_c), EC 2.7.7.10
   UTP + D-Galactose 1-phosphate ⇌ PPi + UDP-galactose  (cytosol)
   Genes: 1613__SBML_DOT#SBML_DOT__peg_._488

4. D-Galactose 6-phosphate ketol-isomerase (rxn02318_c), EC 5.3.1.26
   6-Phospho-D-galactose ⇌ D-Tagatose 6-phosphate  (cytosol)
   Genes: 1613__SBML_DOT#SBML_DOT__peg_._685

5. UTP:D-Tagatose 6-phosphate 1-phosphotransferase (rxn02316_c), EC 2.7.1.11
   UTP + D-Tagatose 6-phosphate ⇌ UDP + H+ + D-Tagatose 1,6-biphosphate  (cytosol)
   Genes: 1613__SBML_DOT#SBML_DOT__peg_._28 or 1613__SBML_DOT#SBML_DOT__peg_._29 or 1613__SBML_DOT#SBML_DOT__peg_._708

6. CTP:D-Tagatose 6-phosphate 1-phosphotransferase (rxn02315_c), EC 2.7.1.11
   CTP + D-Tagatose 6-phosphate ⇌ H+ + CDP + D-Tagatose 1,6-biphosphate  (cytosol)
   Genes: 1613__SBML_DOT#SBML_DOT__peg_._28 or 1613__SBML_DOT#SBML_DOT__peg_._29 or 1613__SBML_DOT#SBML_DOT__peg_._708

7. ATP:D-tagatose-6-phosphate 1-phosphotransferase (rxn02314_c), EC 2.7.1.11, 2.7.1.144, 2.7.1.56
   ATP + D-Tagatose 6-phosphate ⇌ ADP + H+ + D-Tagatose 1,6-biphosphate  (cytosol)
   Genes: (1613__SBML_DOT#SBML_DOT__peg_._28 or 1613__SBML_DOT#SBML_DOT__peg_._29 or 1613__SBML_DOT#SBML_DOT__peg_._708) or 1613__SBML_DOT#SBML_DOT__peg_._487

8. ITP:D-Tagatose 6-phosphate 1-phosphotransferase (rxn02317_c), EC 2.7.1.11
   ITP + D-Tagatose 6-phosphate ⇌ H+ + IDP + D-Tagatose 1,6-biphosphate  (cytosol)
   Genes: 1613__SBML_DOT#SBML_DOT__peg_._28 or 1613__SBML_DOT#SBML_DOT__peg_._29 or 1613__SBML_DOT#SBML_DOT__peg_._708

9. a-galactosidase (stachyose) (rxn02596_c), EC 3.2.1.22
   H2O + Stachyose → Galactose + Melitose  (cytosol)
   Genes: 1613__SBML_DOT#SBML_DOT__peg_._490

10. melibiose galactohydrolase (rxn00817_c), EC 3.2.1.22
   H2O + Melibiose ⇌ D-Glucose + Galactose  (cytosol)
   Genes: 1613__SBML_DOT#SBML_DOT__peg_._490

11. ATP:D-galactose 1-phosphotransferase (rxn00808_c), EC 2.7.1.6
   ATP + Galactose ⇌ ADP + H+ + D-Galactose 1-phosphate  (cytosol)
   Genes: 1613__SBML_DOT#SBML_DOT__peg_._487

12. Raffinose galactohydrolase (rxn00818_c), EC 3.2.1.22
   H2O + Melitose → Sucrose + Galactose  (cytosol)
   Genes: 1613__SBML_DOT#SBML_DOT__peg_._490

13. sucrose glucohydrolase (rxn00575_c), EC 3.2.1.10, 3.2.1.20, 3.2.1.48
   H2O + Sucrose → D-Glucose + D-Fructose  (cytosol)
   Genes: 1613__SBML_DOT#SBML_DOT__peg_._1364

14. 2-dehydro-3-deoxy-D-galactonate-6-phosphate D-glyceraldehyde-3-phosphate-lyase (pyruvate-forming) (rxn00783_c), EC 4.1.2.21, 4.1.2.55
   2-Dehydro-3-deoxy-D-galactonate 6-phosphate ⇌ Pyruvate + Glyceraldehyde3-phosphate  (cytosol)
   Genes: 1613__SBML_DOT#SBML_DOT__peg_._33

15. rxn03838 (rxn03838_c), EC 3.2.1.22
   H2O + Manninotriose → Galactose + Melibiose  (cytosol)
   Genes: 1613__SBML_DOT#SBML_DOT__peg_._490